De Novo Triacylglycerol Biosynthesis TG(16:0/15:0/22:5(4Z,7Z,10Z,13Z,16Z)) (SMP0132660)

Organism: Mus musculus
Category: Metabolite Pathway / Metabolic

Summary:
A triglyceride (TG, triacylglycerol, TAG, or triacylglyceride) is an ester derived from glycerol and three fatty acids. Triglycerides are the main constituents of body fat in humans and other animals, as well as vegetable fat. They are also present in the blood to enable the bidirectional transference of adipose fat and blood glucose from the liver, and are a major component of human skin oils. (Wikipedia) De novo biosynthesis of triglycerides is also known as the phosphatidic acid pathway, and it is mainly associated with the liver and adipose tissue. All membrane-localized enzymes are coloured dark green in the image. First, dihydroxyacetone phosphate (or glycerone phosphate) from glycolysis is used by the cytosolic enzyme glycerol-3-phosphate dehydrogenase [NAD(+)] to synthesize sn-glycerol 3-phosphate. Second, the mitochondrial outer membrane enzyme glycerol-3-phosphate acyltransferase esterifies an acyl-group to the sn-1 position of sn-glycerol 3-phosphate to form 1-acyl-sn-glycerol 3-phosphate (lysophosphatidic acid or LPA). The next three steps are localized to the endoplasmic reticulum membrane. The enzyme 1-acyl-sn-glycerol-3-phosphate acyltransferase converts LPA into phosphatidic acid (1,2-diacyl-sn-glycerol 3-phosphate) by esterifying an acyl-group to the sn-2 position of the glycerol backbone. Next, magnesium-dependent phosphatidate phosphatase catalyzes the conversion of phosphatidic acid into diacylglycerol. Last, the enzyme diacylglycerol O-acyltransferase synthesizes triacylglycerol from diacylglycerol and a fatty acyl-CoA.

Reactions among these elements:
1. Dihydroxyacetone phosphate + NADH => Glycerol 3-phosphate + NAD; catalyst: Glycerol-3-phosphate dehydrogenase [NAD(+)], cytoplasmic (Gpd1)
2. LysoPA(16:0/0:0) + Pentadecanoyl-CoA => Coenzyme A + PA(16:0/15:0); catalyst: 1-Acyl-sn-glycerol-3-phosphate acyltransferase
3. PA(16:0/15:0) + Water => DG(16:0/15:0/0:0) + Phosphate; catalyst: Phosphatidate phosphatase
4. DG(16:0/15:0/0:0) + Osbondoyl-CoA => TG(16:0/15:0/22:5(4Z,7Z,10Z,13Z,16Z)) + Coenzyme A; catalyst: Diacylglycerol O-acyltransferase

Proteins:
Glycerol-3-phosphate dehydrogenase [NAD(+)], cytoplasmic (Gpd1, P13707)

Metabolites:
Coenzyme A; DG(16:0/15:0/0:0); Dihydroxyacetone phosphate; Glycerol 3-phosphate; Hydrogen Ion; LysoPA(16:0/0:0); NAD; NADH; Osbondoyl-CoA; PA(16:0/15:0); Pentadecanoyl-CoA; Phosphate; TG(16:0/15:0/22:5(4Z,7Z,10Z,13Z,16Z)); Water

References:
PMID 3027100, PMID 3755721, PMID 3015943, PMID 1721057, PMID 16682971, PMID 16141072, PMID 9299423, PMID 14656967, PMID 15367102, PMID 11792863, PMID 11138012, PMID 9789033